Cardiolipin Biosynthesis CL(12:0/16:0/18:0/24:0) (SMP0006424, PW007222)

Organism: Saccharomyces cerevisiae
Category: Metabolite Pathway / Metabolic

Description:
The biosynthesis of cardiolipin (CL) begins in the endoplasmic reticulum. Glycerone phosphate interacts with an NADPH resulting in the release of NADP and glycerol 3-phosphate. Glycerol 3-phosphate reacts with glycerol-3-phosphate O-acyltransferase resulting in the release of 1-acyl-sn-glycerol 3-phosphate (lysophosphatidic acid or LysoPA). The resulting compound reacts with an acyl-CoA via lysophosphatidate acyltransferase, resulting in the release of a phosphatidic acid (PA or 1,2-diacyl-sn-glycerol 3-phosphate). Phosphatidic acid is transported to the mitochondrial outer membrane. Once in, it gets transported into the mitochondrial inner membrane. The phosphatidic acid reacts with cytidine triphosphate through a phosphatidate cytidyltransferase resulting in the release of a CDP-diacylglycerol (CDP-DG). The resulting compound reacts with a glycerol 3-phosphate through a CDP-diacylglycerol-glycerol-3-phosphate 3-phosphatidyltransferase resulting in the release of cytidine monophosphate and phosphatidylglycerophosphate (PGP). PGP reacts with phosphatidylglycerophosphatase GEP4 resulting in the release of phosphatidylglycerol (PG). PG reacts with a CDP-DG through a cardiolipin synthase resulting in the release of CL and cytidine monophosphate. Cardiolipin remodelling begins with the removal of an acyl chain to form 1-monolysocardiolipin (1-MLCL) via the lipase Cld1p. This is followed by the enzyme Taz1p transferring an acyl chain from a phospholipid (e.g. phosphatidylcholine) to reform cardiolipin.

Reactions and transport:
1. Hydrogen Ion + Glycerone phosphate + NADPH => NADP + Glycerol 3-phosphate
2. (2E)-Hexadecenoyl-CoA + Glycerol 3-phosphate => Coenzyme A + 1-palmitoylglycerol 3-phosphate; catalysed by Glycerol-3-phosphate O-acyltransferase (GPT2, SCT1)
3. Palmityl-CoA + 1-palmitoylglycerol 3-phosphate => Coenzyme A + PA(12:0/16:0); catalysed by oleoyl-CoA: lysophosphatidate acyltransferase (LOA1, ALE1, TGL4, SLC1, TGL5)
4. Transport: PA(12:0/16:0) [Mitochondrial Outer Membrane] => PA(12:0/16:0) [Inner Membrane]; transporter: Ups1/Mdm35p heterodimer (UPS1, MDM35)
5. Transport: PA(12:0/16:0) [Endoplasmic Reticulum] => PA(12:0/16:0) [Mitochondrial Outer Membrane]; transporter: ERMES COMPLEX (MMM1, MDM12, MDM10, MDM34)
6. PA(12:0/16:0) + Cytidine triphosphate + Hydrogen Ion => CDP-DG(12:0/16:0) + Pyrophosphate; catalysed by Phosphatidate cytidylyltransferase (CDS1, TAM41); EC 2.7.7.41
7. CDP-DG(12:0/16:0) + Glycerol 3-phosphate => Cytidine monophosphate + PGP(16:0/16:0) + Hydrogen Ion; catalysed by CDP-diacylglycerol--glycerol-3-phosphate 3-phosphatidyltransferase (PGS1); EC 2.7.8.5
8. Water + PGP(16:0/16:0) => PG(16:0/16:0) + Phosphate; catalysed by Phosphatidylglycerophosphatase GEP4, mitochondrial (GEP4); EC 3.1.3.27
9. PG(16:0/16:0) + CDP-DG(18:0/24:0) => Cytidine monophosphate + Hydrogen Ion + CL(12:0/16:0/18:0/24:0); catalysed by Cardiolipin synthase (CMP-forming) (CRD1); EC 2.7.8.41
10. CL(12:0/16:0/18:0/24:0) => CL(12:0/16:0/18:0/24:0) (the change is not specified)
11. CL(12:0/16:0/18:0/24:0) => 1-MLCL(0:0/12:0/16:0/18:0); catalysed by lipase Cldp1 (CENPK1137D_3078)
12. 1-MLCL(0:0/12:0/16:0/18:0) => 2-MLCL(12:0/16:0/18:0/0:0)
13. 2-MLCL(12:0/16:0/18:0/0:0) => 2-MLCL(12:0/16:0/18:0/0:0) (the change is not specified)
14. 2-MLCL(12:0/16:0/18:0/0:0) => CL(12:0/16:0/18:0/24:0); catalysed by transacylase Taz1p (CENPK1137D_1833)

Proteins:
Glycerol-3-phosphate O-acyltransferase 2 (GPT2, P36148); Glycerol-3-phosphate O-acyltransferase 1 (SCT1, P32784); acyl-CoA:lyso-phospholipid acyltransferase (ALE1, Q08548); Probable 1-acyl-sn-glycerol-3-phosphate acyltransferase (SLC1, P33333); Lipase 4 (TGL4, P36165); Lysophosphatidic acid:oleoyl-CoA acyltransferase 1 (LOA1, Q06508); Lipase 5 (TGL5, Q12043); CDP-diacylglycerol--glycerol-3-phosphate 3-phosphatidyltransferase (PGS1, P25578); Phosphatidate cytidylyltransferase, mitochondrial (TAM41, P53230); Phosphatidylglycerophosphatase GEP4, mitochondrial (GEP4, P38812); Protein UPS1, mitochondrial (UPS1, Q05776); Mitochondrial distribution and morphology protein 34 (MDM34, P53083); Phosphatidate cytidylyltransferase (CDS1, P38221); Mitochondrial distribution and morphology protein 35 (MDM35, O60200); Maintenance of mitochondrial morphology protein 1 (MMM1, P41800); Mitochondrial distribution and morphology protein 10 (MDM10, P18409); Mitochondrial distribution and morphology protein 12 (MDM12, Q92328); Cardiolipin synthase (CMP-forming) (CRD1, Q07560); lipase Cldp1 (CENPK1137D_3078, N1P9W4); transacylase Taz1p (CENPK1137D_1833, N1NWI7)

Metabolites:
(2E)-Hexadecenoyl-CoA; 1-MLCL(0:0/12:0/16:0/18:0); 1-palmitoylglycerol 3-phosphate; 2-MLCL(12:0/16:0/18:0/0:0); CDP-DG(12:0/16:0); CDP-DG(18:0/24:0); CL(12:0/16:0/18:0/24:0); Coenzyme A; Cytidine monophosphate; Cytidine triphosphate; Glycerol 3-phosphate; Glycerone phosphate; Hydrogen Ion; NADP; NADPH; PA(12:0/16:0); PG(16:0/16:0); PGP(16:0/16:0); Palmityl-CoA; Phosphate; Pyrophosphate; Water

References:
PMID 8196651, PMID 7961476, PMID 15210723, PMID 7476212, PMID 8789261, PMID 9169874, PMID 11544256, PMID 8196765, PMID 24374639, PMID 7608137, PMID 1332308, PMID 8972579, PMID 8203164